One subsystem of Lactobacillus equigenerosi DSM 18793 = JCM 14505 (Tjmoutinho/Lactobacillus), a genome-scale metabolic model of Limosilactobacillus equigenerosi DSM 18793 = JCM 14505: 3 reactions and 9 genes.
The model file names no subsystems; reactions are grouped by the subsystem or pathway that their identifiers have in BiGG, VMH, KEGG or MetaCyc, so a group may be only a fragment of its pathway.

reaction | equation | compartment | EC | gene rule | PMID
glycerol:NAD+ 2-oxidoreductase | NAD + Glycerol ⇌ NADH + H+ + Glycerone | cytosol | 1.1.1.6 | 1423742_._3_._peg_._813 or 1423742_._3_._peg_._813 | -
ATP:glycerol 3-phosphotransferase | ATP + Glycerol ⇌ ADP + H+ + Glycerol-3-phosphate | cytosol | 2.7.1.30 | 1423742_._3_._peg_._1750 or 1423742_._3_._peg_._1751 or 1423742_._3_._peg_._1752 | -
Glycerol:NAD+ oxidoreductase | NAD + Glycerol ⇌ NADH + H+ + D-Glyceraldehyde | cytosol | 1.1.1.-, 1.1.1.1, 1.1.1.21 | 1423742_._3_._peg_._1283 or 1423742_._3_._peg_._1284 or 1423742_._3_._peg_._223 or 1423742_._3_._peg_._507 or 1423742_._3_._peg_._508 | -

Genes: 1423742_._3_._peg_._813, 1423742_._3_._peg_._1750, 1423742_._3_._peg_._1751, 1423742_._3_._peg_._1752, 1423742_._3_._peg_._1283, 1423742_._3_._peg_._1284, 1423742_._3_._peg_._223, 1423742_._3_._peg_._507, 1423742_._3_._peg_._508

Subsystem: Glycerolipid metabolism